Nucleotide salvage pathway in Acinetobacter baumannii AB 1766 8
Subsystem of AGORA2 Acinetobacter baumannii AB 1766 8, a genome-scale metabolic model of Acinetobacter baumannii AB 1766 8, version 2.01. It holds 3 reactions and 2 genes.

1. Guanine Phosphoribosyltransferase (GUAPRT), EC 2.4.2.22, 2.4.2.7, 2.4.2.8
   Guanine + 5-Phospho-alpha-D-ribose 1-diphosphate -> GMP + Diphosphate  (cytosol)
   Genes: B747_RS0119815
   Rhea 25427; KEGG R01229; MetaNetX MNXR100409

2. Hypoxanthine Phosphoribosyltransferase (Hypoxanthine) (HXPRT), EC 2.4.2.8
   Hypoxanthine + 5-Phospho-alpha-D-ribose 1-diphosphate -> IMP + Diphosphate  (cytosol)
   Genes: B747_RS0119815
   Rhea 17976; KEGG R01132; MetaNetX MNXR100752

3. uracil phosphoribosyltransferase (UPPRT), EC 2.4.2.9
   5-Phospho-alpha-D-ribose 1-diphosphate + uracil -> Diphosphate + UMP  (cytosol)
   Genes: B747_RS0109770 and unknown gene
   KEGG R00966; MetaNetX MNXR105142

Genes: B747_RS0119815, B747_RS0109770